AGORA2 Enterococcus faecium EnGen0319: Pyrimidine synthesis
Organism: Enterococcus faecium EnGen0319
22 reactions and 18 genes.

1. Carbamoyl-Phosphate Synthase (Glutamine-Hydrolysing) (CBPS), EC 6.3.5.5
   2 ATP + L-glutamine + H2O + Bicarbonate => 2 ADP + Carbamoyl phosphate + L-glutamate + 2 H+ + phosphate  (cytosol)
   Genes: 1158649.3.2341_1.peg or 1158649.3.2342_4.peg
   Rhea 18636; KEGG R00575; MetaNetX MNXR96485

2. aspartate carbamoyltransferase (ASPCT), EC 2.1.3.2
   L-aspartate + Carbamoyl phosphate => N-Carbamoyl-L-aspartate + H+ + phosphate  (cytosol)
   Genes: 1158649.3.2344_5.peg
   Rhea 20016; KEGG R01397; MetaNetX MNXR96080

3. Dihydroorotase (DHORTS), EC 3.5.2.3
   (S)-dihydroorotate + H2O <=> N-Carbamoyl-L-aspartate + H+  (cytosol)
   Genes: 1158649.3.2343_6.peg
   Rhea 24299; KEGG R01993; MetaNetX MNXR97428

4. CTP Synthase (Glutamine) (CTPS2), EC 6.3.4.2
   ATP + L-glutamine + H2O + UTP => ADP + CTP + L-glutamate + 2 H+ + phosphate  (cytosol)
   Genes: 1158649.3.728_19.peg
   Rhea 26429; KEGG R00573; MetaNetX MNXR96945

5. Fumarate dependent DHORD (DHORDfum), EC 1.3.98.1
   (S)-dihydroorotate + Fumarate => Orotate + Succinate  (cytosol)
   Genes: 1158649.3.2267_9.peg

6. Orotidine-5-phosphate pyrophosphate phosphoribosyltransferase (OROTPT), EC 2.4.2.10
   Orotate + 5-Phospho-alpha-D-ribose 1-diphosphate => Orotidine 5-phosphate + Diphosphate  (cytosol)
   Genes: 1158649.3.2337_13.peg
   MetaNetX MNXR69599

7. Orotidine-5-Phosphate Decarboxylase (OMPDC), EC 4.1.1.23
   H+ + Orotidine 5-phosphate => CO2 + UMP  (cytosol)
   Genes: 1158649.3.2338_14.peg
   Rhea 11599; KEGG R00965; MetaNetX MNXR102190

8. Uridine Kinase (ATP:Uridine) (URIK1), EC 2.7.1.213, 2.7.1.48
   ATP + Uridine => ADP + H+ + UMP  (cytosol)
   Genes: UKK_RS04885 or udk
   KEGG R00964; MetaNetX MNXR105162

9. cytidine kinase (dCTP:Cytidine) (URIK10), EC 2.7.1.48
   Cytidine + dCTP => CMP + dCDP + H+  (cytosol)
   Genes: UKK_RS04885
   MetaNetX MNXR73903

10. cytidine kinase (dUTP:Cytidine) (URIK11), EC 2.7.1.48
   Cytidine + dUTP => CMP + dUDP + H+  (cytosol)
   Genes: UKK_RS04885
   MetaNetX MNXR73904

11. cytidine kinase (dATP:Cytidine) (URIK12), EC 2.7.1.48
   Cytidine + dATP => CMP + dADP + H+  (cytosol)
   Genes: UKK_RS04885
   MetaNetX MNXR59265

12. cytidine kinase (dGTP:Cytidine) (URIK13), EC 2.7.1.48
   Cytidine + dGTP => CMP + dGDP + H+  (cytosol)
   Genes: UKK_RS04885
   MetaNetX MNXR73843

13. cytidine kinase (dTTP:Cytidine) (URIK14), EC 2.7.1.48
   Cytidine + dTTP => CMP + dTDP + H+  (cytosol)
   Genes: UKK_RS04885
   MetaNetX MNXR73844

14. uridine kinase (GTP:Uridine) (URIK2), EC 2.7.1.48
   GTP + Uridine => GDP + H+ + UMP  (cytosol)
   Genes: UKK_RS04885 or udk
   KEGG R00968; MetaNetX MNXR105163

15. uridine kinase (ITP:Uridine) (URIK3), EC 2.7.1.48
   ITP(3-) + Uridine => H+ + IDP(3-) + UMP  (cytosol)
   Genes: UKK_RS04885 or udk
   KEGG R00970; MetaNetX MNXR105164

16. uridine kinase (UTP:Uridine) (URIK4), EC 2.7.1.48
   Uridine + UTP => H+ + UDP + UMP  (cytosol)
   Genes: UKK_RS04885
   MetaNetX MNXR73712

17. uridine kinase (dCTP:Uridine) (URIK5), EC 2.7.1.48
   dCTP + Uridine => dCDP + H+ + UMP  (cytosol)
   Genes: UKK_RS04885
   MetaNetX MNXR73895

18. uridine kinase (dUTP:Uridine) (URIK6), EC 2.7.1.48
   dUTP + Uridine => dUDP + H+ + UMP  (cytosol)
   Genes: UKK_RS04885
   MetaNetX MNXR73896

19. uridine kinase (dATP:Uridine) (URIK7), EC 2.7.1.48
   dATP + Uridine => dADP + H+ + UMP  (cytosol)
   Genes: UKK_RS04885
   MetaNetX MNXR59266

20. uridine kinase (dGTP:Uridine) (URIK8), EC 2.7.1.48
   dGTP + Uridine => dGDP + H+ + UMP  (cytosol)
   Genes: UKK_RS04885
   MetaNetX MNXR73814

21. uridine kinase (dTTP:Uridine) (URIK9), EC 2.7.1.48
   dTTP + Uridine => dTDP + H+ + UMP  (cytosol)
   Genes: UKK_RS04885
   MetaNetX MNXR73845

22. yUMP synthetase (YUMPS), EC 4.2.1.70
   alpha-D-Ribose 5-phosphate + uracil <=> H2O + Pseudouridine 5-phosphate  (cytosol)
   Genes: (UKK_RS15635 and (UKK_RS05535 or UKK_RS04475)) or ((UKK_RS18365 or E6A31_RS05080) and unknown gene and (UKK_RS04875 or UKK_RS12190) and unknown gene and UKK_RS17140 and unknown gene)
   MetaNetX MNXR70083

Genes: 1158649.3.2344_5.peg, 1158649.3.2341_1.peg, 1158649.3.2342_4.peg, 1158649.3.728_19.peg, 1158649.3.2267_9.peg, 1158649.3.2343_6.peg, 1158649.3.2338_14.peg, 1158649.3.2337_13.peg, UKK_RS04885, udk, UKK_RS15635, UKK_RS05535, UKK_RS04475, UKK_RS18365, E6A31_RS05080, UKK_RS04875, UKK_RS12190, UKK_RS17140